A KEGG organism pathway
Organism: Gordonia otitidis (Prokaryotes > Bacteria > Actinomycetota > Gordonia) (part 1 of 3)
The steps and any description are KEGG's general ones. This genome's genes are matched to them by orthology.

Reaction sequence 1:
1) Pyruvate <=> (S)-2-Acetolactate. (S)-2-Acetolactate + CO2 <=> 2 Pyruvate (R00226, EC 2.2.1.6). Catalysed by acetolactate synthase I/II/III large subunit: LK459_12915, LK459_18250; acetolactate synthase I/III small subunit: ilvN (LK459_18255).
2) (S)-2-Acetolactate <=> 3-Hydroxy-3-methyl-2-oxobutanoic acid (R05071, EC 1.1.1.86). Catalysed by ketol-acid reductoisomerase: ilvC (LK459_18260).
3) 3-Hydroxy-3-methyl-2-oxobutanoic acid <=> (R)-2,3-Dihydroxy-3-methylbutanoate. (R)-2,3-Dihydroxy-3-methylbutanoate + NADP+ <=> 3-Hydroxy-3-methyl-2-oxobutanoic acid + NADPH + H+ (R04440, EC 1.1.1.86). Catalysed by ketol-acid reductoisomerase: ilvC.
- Alternative to steps 2-3: (S)-2-Acetolactate => (R)-2,3-Dihydroxy-3-methylbutanoate. (R)-2,3-Dihydroxy-3-methylbutanoate + NADP+ <=> (S)-2-Acetolactate + NADPH + H+ (R04439, EC 1.1.1.86). Catalysed by ketol-acid reductoisomerase: ilvC.
4) (R)-2,3-Dihydroxy-3-methylbutanoate <=> 3-Methyl-2-oxobutanoic acid. (R)-2,3-Dihydroxy-3-methylbutanoate <=> 3-Methyl-2-oxobutanoic acid + H2O (R04441, EC 4.2.1.9). Catalysed by dihydroxy-acid dehydratase: ilvD (LK459_18235).
5) 3-Methyl-2-oxobutanoic acid <=> L-Valine. L-Valine + 2-Oxoglutarate <=> 3-Methyl-2-oxobutanoic acid + L-Glutamate (R01214, EC 2.6.1.42). Catalysed by branched-chain amino acid aminotransferase: LK459_19165.
6) New starting compound: 2-Oxobutanoate <=> (S)-2-Aceto-2-hydroxybutanoate. Pyruvate + 2-Oxobutanoate <=> (S)-2-Aceto-2-hydroxybutanoate + CO2 (R08648, EC 2.2.1.6). Catalysed by acetolactate synthase I/II/III large subunit: LK459_12915, LK459_18250; acetolactate synthase I/III small subunit: ilvN.
7) (S)-2-Aceto-2-hydroxybutanoate <=> (R)-3-Hydroxy-3-methyl-2-oxopentanoate (R05069, EC 1.1.1.86). Catalysed by ketol-acid reductoisomerase: ilvC.
8) (R)-3-Hydroxy-3-methyl-2-oxopentanoate <=> (R)-2,3-Dihydroxy-3-methylpentanoate. (R)-2,3-Dihydroxy-3-methylpentanoate + NADP+ <=> (R)-3-Hydroxy-3-methyl-2-oxopentanoate + NADPH + H+ (R05068, EC 1.1.1.86). Catalysed by ketol-acid reductoisomerase: ilvC.
9) (R)-2,3-Dihydroxy-3-methylpentanoate <=> (S)-3-Methyl-2-oxopentanoic acid. (R)-2,3-Dihydroxy-3-methylpentanoate <=> (S)-3-Methyl-2-oxopentanoic acid + H2O (R05070, EC 4.2.1.9). Catalysed by dihydroxy-acid dehydratase: ilvD.
10) (S)-3-Methyl-2-oxopentanoic acid <=> L-Isoleucine. L-Isoleucine + 2-Oxoglutarate <=> (S)-3-Methyl-2-oxopentanoic acid + L-Glutamate (R02199, EC 2.6.1.42). Catalysed by branched-chain amino acid aminotransferase: LK459_19165.

Reaction sequence 2:
1) 5-Phospho-alpha-D-ribose 1-diphosphate <=> 1-(5-Phospho-D-ribosyl)-ATP. 1-(5-Phospho-D-ribosyl)-ATP + Diphosphate <=> ATP + 5-Phospho-alpha-D-ribose 1-diphosphate (R01071, EC 2.4.2.17). Catalysed by ATP phosphoribosyltransferase: hisG (LK459_21540).
2) 1-(5-Phospho-D-ribosyl)-ATP <=> Phosphoribosyl-AMP. 1-(5-Phospho-D-ribosyl)-ATP + H2O <=> Phosphoribosyl-AMP + Diphosphate (R04035, EC 3.6.1.31). Catalysed by phosphoribosyl-ATP pyrophosphohydrolase: LK459_21545.
3) Phosphoribosyl-AMP <=> 5-(5-Phospho-D-ribosylaminoformimino)-1-(5-phosphoribosyl)-imidazole-4-carboxamide. Phosphoribosyl-AMP + H2O <=> 5-(5-Phospho-D-ribosylaminoformimino)-1-(5-phosphoribosyl)-imidazole-4-carboxamide (R04037, EC 3.5.4.19). Catalysed by phosphoribosyl-AMP cyclohydrolase: hisI (LK459_19730).
4) 5-(5-Phospho-D-ribosylaminoformimino)-1-(5-phosphoribosyl)-imidazole-4-carboxamide <=> N-(5'-Phospho-D-1'-ribulosylformimino)-5-amino-1-(5''-phospho-D-ribosyl)-4-imidazolecarboxamide (R04640, EC 5.3.1.16). Catalysed by phosphoribosyl isomerase A: priA (LK459_19715).
5) N-(5'-Phospho-D-1'-ribulosylformimino)-5-amino-1-(5''-phospho-D-ribosyl)-4-imidazolecarboxamide <=> D-erythro-1-(Imidazol-4-yl)glycerol 3-phosphate. N-(5'-Phospho-D-1'-ribulosylformimino)-5-amino-1-(5''-phospho-D-ribosyl)-4-imidazolecarboxamide + L-Glutamine <=> D-erythro-1-(Imidazol-4-yl)glycerol 3-phosphate + 1-(5'-Phosphoribosyl)-5-amino-4-imidazolecarboxamide + L-Glutamate (R04558, EC 4.3.2.10). Catalysed by imidazole glycerol-phosphate synthase subunit HisF: hisF (LK459_19725); imidazole glycerol-phosphate synthase subunit HisH: hisH (LK459_19705).
6) D-erythro-1-(Imidazol-4-yl)glycerol 3-phosphate <=> 3-(Imidazol-4-yl)-2-oxopropyl phosphate. D-erythro-1-(Imidazol-4-yl)glycerol 3-phosphate <=> 3-(Imidazol-4-yl)-2-oxopropyl phosphate + H2O (R03457, EC 4.2.1.19). Catalysed by imidazoleglycerol-phosphate dehydratase: hisB (LK459_19700).
7) 3-(Imidazol-4-yl)-2-oxopropyl phosphate <=> L-Histidinol phosphate. L-Histidinol phosphate + 2-Oxoglutarate <=> 3-(Imidazol-4-yl)-2-oxopropyl phosphate + L-Glutamate (R03243, EC 2.6.1.9). Catalysed by histidinol-phosphate aminotransferase: hisC (LK459_07315), LK459_12900, cobC (LK459_19005), LK459_19695.
8) L-Histidinol phosphate <=> L-Histidinol. L-Histidinol phosphate + H2O <=> L-Histidinol + Orthophosphate (R03013, EC 3.1.3.15). Catalysed by histidinol-phosphatase: hisN (LK459_17090).
9) L-Histidinol <=> L-Histidinal. L-Histidinol + NAD+ <=> L-Histidinal + NADH + H+ (R03012, EC 1.1.1.23). Catalysed by histidinol dehydrogenase: hisD (LK459_19690).
10) L-Histidinal <=> L-Histidine. L-Histidinal + H2O + NAD+ <=> L-Histidine + NADH + H+ (R01163, EC 1.1.1.23). Catalysed by histidinol dehydrogenase: hisD.

Reaction sequence 3:
1) D-Glyceraldehyde 3-phosphate + Pyruvate <=> 1-Deoxy-D-xylulose 5-phosphate. Pyruvate + D-Glyceraldehyde 3-phosphate <=> 1-Deoxy-D-xylulose 5-phosphate + CO2 (R05636, EC 2.2.1.7). Catalysed by 1-deoxy-D-xylulose-5-phosphate synthase: dxs (LK459_22595).
2) 1-Deoxy-D-xylulose 5-phosphate <=> 2-C-Methyl-D-erythritol 4-phosphate. 2-C-Methyl-D-erythritol 4-phosphate + NADP+ <=> 1-Deoxy-D-xylulose 5-phosphate + NADPH + H+ (R05688, EC 1.1.1.267). Catalysed by 1-deoxy-D-xylulose-5-phosphate reductoisomerase: dxr (LK459_00165).
3) 2-C-Methyl-D-erythritol 4-phosphate <=> 4-(Cytidine 5'-diphospho)-2-C-methyl-D-erythritol. 2-C-Methyl-D-erythritol 4-phosphate + CTP <=> 4-(Cytidine 5'-diphospho)-2-C-methyl-D-erythritol + Diphosphate (R05633, EC 2.7.7.60). Catalysed by 2-C-methyl-D-erythritol 4-phosphate cytidylyltransferase: ispD (LK459_14020).
4) 4-(Cytidine 5'-diphospho)-2-C-methyl-D-erythritol <=> 2-Phospho-4-(cytidine 5'-diphospho)-2-C-methyl-D-erythritol. 4-(Cytidine 5'-diphospho)-2-C-methyl-D-erythritol + ATP <=> 2-Phospho-4-(cytidine 5'-diphospho)-2-C-methyl-D-erythritol + ADP (R05634, EC 2.7.1.148). Catalysed by 4-diphosphocytidyl-2-C-methyl-D-erythritol kinase: LK459_03310.
5) 2-Phospho-4-(cytidine 5'-diphospho)-2-C-methyl-D-erythritol <=> 2-C-Methyl-D-erythritol 2,4-cyclodiphosphate. 2-Phospho-4-(cytidine 5'-diphospho)-2-C-methyl-D-erythritol <=> 2-C-Methyl-D-erythritol 2,4-cyclodiphosphate + CMP (R05637, EC 4.6.1.12). Catalysed by 2-C-methyl-D-erythritol 2,4-cyclodiphosphate synthase: ispF (LK459_14025).
6) 2-C-Methyl-D-erythritol 2,4-cyclodiphosphate <=> 1-Hydroxy-2-methyl-2-butenyl 4-diphosphate. 2-C-Methyl-D-erythritol 2,4-cyclodiphosphate + 2 Reduced ferredoxin <=> 1-Hydroxy-2-methyl-2-butenyl 4-diphosphate + H2O + 2 Oxidized ferredoxin (R08689, EC 1.17.7.1). Catalysed by (E)-4-hydroxy-3-methylbut-2-enyl-diphosphate synthase: ispG (LK459_00155). Alternatively: 1-Hydroxy-2-methyl-2-butenyl 4-diphosphate + H2O + Oxidized flavodoxin <=> 2-C-Methyl-D-erythritol 2,4-cyclodiphosphate + Reduced flavodoxin (R10859, EC 1.17.7.3). Catalysed by (E)-4-hydroxy-3-methylbut-2-enyl-diphosphate synthase: ispG.
7) 1-Hydroxy-2-methyl-2-butenyl 4-diphosphate <=> Isopentenyl diphosphate. 1-Hydroxy-2-methyl-2-butenyl 4-diphosphate + 2 Reduced ferredoxin + 2 H+ <=> Isopentenyl diphosphate + 2 Oxidized ferredoxin + H2O (R05884, EC 1.17.7.4). Catalysed by 4-hydroxy-3-methylbut-2-en-1-yl diphosphate reductase: LK459_02245.
8) Isopentenyl diphosphate <=> Dimethylallyl diphosphate (R01123, EC 5.3.3.2). Catalysed by isopentenyl-diphosphate Delta-isomerase: idi (LK459_10340).

Reaction sequence 4:
1) L-Glutamyl-tRNA(Glu) <=> (S)-4-Amino-5-oxopentanoate. L-Glutamyl-tRNA(Glu) + NADPH + H+ <=> (S)-4-Amino-5-oxopentanoate + tRNA(Glu) + NADP+ (R04109, EC 1.2.1.70). Catalysed by glutamyl-tRNA reductase: LK459_14220.
2) (S)-4-Amino-5-oxopentanoate <=> 5-Aminolevulinate. 5-Aminolevulinate <=> (S)-4-Amino-5-oxopentanoate (R02272, EC 5.4.3.8). Catalysed by glutamate-1-semialdehyde 2,1-aminomutase: hemL (LK459_14330).
3) 5-Aminolevulinate <=> Porphobilinogen. 2 5-Aminolevulinate <=> Porphobilinogen + 2 H2O (R00036, EC 4.2.1.24). Catalysed by porphobilinogen synthase: hemB (LK459_14235).
4) Porphobilinogen <=> Hydroxymethylbilane. 4 Porphobilinogen + H2O <=> Hydroxymethylbilane + 4 Ammonia (R00084, EC 2.5.1.61). Catalysed by hydroxymethylbilane synthase: hemC (LK459_14225).
5) Hydroxymethylbilane <=> Uroporphyrinogen III. Hydroxymethylbilane <=> Uroporphyrinogen III + H2O (R03165, EC 4.2.1.75). Catalysed by uroporphyrinogen-III synthase: LK459_05315; uroporphyrinogen III methyltransferase / synthase: LK459_14230.
6) Uroporphyrinogen III <=> Precorrin 2. 2 S-Adenosyl-L-methionine + Uroporphyrinogen III <=> 2 S-Adenosyl-L-homocysteine + Precorrin 2 (R03194, EC 2.1.1.107). Catalysed by uroporphyrin-III C-methyltransferase / precorrin-2 dehydrogenase / sirohydrochlorin ferrochelatase: cobA (LK459_00020); uroporphyrinogen III methyltransferase / synthase: LK459_14230.
7) Precorrin 2 <=> Sirohydrochlorin. Precorrin 2 + NAD+ <=> Sirohydrochlorin + NADH + H+ (R03947, EC 1.3.1.76). Catalysed by uroporphyrin-III C-methyltransferase / precorrin-2 dehydrogenase / sirohydrochlorin ferrochelatase: cobA.
8) Sirohydrochlorin <=> Siroheme. Siroheme + 2 H+ <=> Fe2+ + Sirohydrochlorin (R02864, EC 4.99.1.4). Catalysed by uroporphyrin-III C-methyltransferase / precorrin-2 dehydrogenase / sirohydrochlorin ferrochelatase: cobA.

Reaction sequence 5:
1) Phosphoenolpyruvate + D-Erythrose 4-phosphate <=> 2-Dehydro-3-deoxy-D-arabino-heptonate 7-phosphate. Phosphoenolpyruvate + D-Erythrose 4-phosphate + H2O <=> 2-Dehydro-3-deoxy-D-arabino-heptonate 7-phosphate + Orthophosphate (R01826, EC 2.5.1.54). Catalysed by 3-deoxy-7-phosphoheptulonate synthase: LK459_02455, LK459_19330.
2) 2-Dehydro-3-deoxy-D-arabino-heptonate 7-phosphate <=> 3-Dehydroquinate. 2-Dehydro-3-deoxy-D-arabino-heptonate 7-phosphate <=> 3-Dehydroquinate + Orthophosphate (R03083, EC 4.2.3.4). Catalysed by 3-dehydroquinate synthase: aroB (LK459_22235).
3) 3-Dehydroquinate <=> 3-Dehydroshikimate. 3-Dehydroquinate <=> 3-Dehydroshikimate + H2O (R03084, EC 4.2.1.10). Catalysed by 3-dehydroquinate dehydratase II: aroQ (LK459_07740).
4) 3-Dehydroshikimate <=> Shikimate. Shikimate + NADP+ <=> 3-Dehydroshikimate + NADPH + H+ (R02413, EC 1.1.1.25). Catalysed by shikimate dehydrogenase: LK459_20395.
5) Shikimate <=> Shikimate 3-phosphate. ATP + Shikimate <=> ADP + Shikimate 3-phosphate (R02412, EC 2.7.1.71). Catalysed by shikimate kinase: LK459_22240.
6) Shikimate 3-phosphate <=> 5-O-(1-Carboxyvinyl)-3-phosphoshikimate. Phosphoenolpyruvate + Shikimate 3-phosphate <=> Orthophosphate + 5-O-(1-Carboxyvinyl)-3-phosphoshikimate (R03460, EC 2.5.1.19). Catalysed by 3-phosphoshikimate 1-carboxyvinyltransferase: aroA (LK459_16620).
7) 5-O-(1-Carboxyvinyl)-3-phosphoshikimate <=> Chorismate. 5-O-(1-Carboxyvinyl)-3-phosphoshikimate <=> Chorismate + Orthophosphate (R01714, EC 4.2.3.5). Catalysed by chorismate synthase: aroC (LK459_22245).

Reaction sequence 6:
1) Acetyl-CoA + Oxaloacetate <=> Citrate. Citrate + CoA <=> Acetyl-CoA + H2O + Oxaloacetate (R00351, EC 2.3.3.1, 2.3.3.5). Catalysed by citrate synthase: LK459_01615, LK459_04230, LK459_04305, LK459_10515, LK459_10520.
2) Citrate <=> cis-Aconitate. Citrate <=> cis-Aconitate + H2O (R01325, EC 4.2.1.3). Catalysed by aconitate hydratase: LK459_21820.
3) cis-Aconitate <=> Isocitrate. Isocitrate <=> cis-Aconitate + H2O (R01900, EC 4.2.1.3). Catalysed by aconitate hydratase: LK459_21820.
4) Isocitrate <=> Glyoxylate. Isocitrate <=> Succinate + Glyoxylate (R00479, EC 4.1.3.1). Catalysed by isocitrate/methylisocitrate lyase: aceA (LK459_05895).
5) Acetyl-CoA + Glyoxylate <=> (S)-Malate. (S)-Malate + CoA <=> Acetyl-CoA + H2O + Glyoxylate (R00472, EC 2.3.3.9). Catalysed by malate synthase: LK459_20490.
6) (S)-Malate <=> Oxaloacetate. (S)-Malate + NAD+ <=> Oxaloacetate + NADH + H+ (R00342, EC 1.1.1.37). Catalysed by malate dehydrogenase: LK459_20435.

Reaction sequence 7:
1) L-Aspartate <=> 4-Phospho-L-aspartate. ATP + L-Aspartate <=> ADP + 4-Phospho-L-aspartate (R00480, EC 2.7.2.4). Catalysed by aspartate kinase: LK459_06990.
2) 4-Phospho-L-aspartate <=> L-Aspartate 4-semialdehyde. L-Aspartate 4-semialdehyde + Orthophosphate + NADP+ <=> 4-Phospho-L-aspartate + NADPH + H+ (R02291, EC 1.2.1.11). Catalysed by aspartate-semialdehyde dehydrogenase: LK459_06985.
3) L-Aspartate 4-semialdehyde <=> L-Homoserine. L-Homoserine + NAD+ <=> L-Aspartate 4-semialdehyde + NADH + H+ (R01773, EC 1.1.1.3). Catalysed by homoserine dehydrogenase: LK459_01185. Alternatively: L-Homoserine + NADP+ <=> L-Aspartate 4-semialdehyde + NADPH + H+ (R01775, EC 1.1.1.3). Catalysed by homoserine dehydrogenase: LK459_01185.
4) L-Homoserine <=> O-Phospho-L-homoserine. ATP + L-Homoserine <=> ADP + O-Phospho-L-homoserine (R01771, EC 2.7.1.39). Catalysed by homoserine kinase: thrB (LK459_01175).
5) O-Phospho-L-homoserine <=> L-Threonine. O-Phospho-L-homoserine + H2O <=> L-Threonine + Orthophosphate (R01466, EC 4.2.3.1). Catalysed by threonine synthase: thrC (LK459_01180).

Reaction sequence 8:
1) L-Valine <=> 3-Methyl-2-oxobutanoic acid. Reaction R01214 (LK459_19165), as in step 5 of reaction sequence 1.
2) 3-Methyl-2-oxobutanoic acid <=> 2-Dehydropantoate. 5,10-Methylenetetrahydrofolate + 3-Methyl-2-oxobutanoic acid + H2O <=> Tetrahydrofolate + 2-Dehydropantoate (R01226, EC 2.1.2.11). Catalysed by 3-methyl-2-oxobutanoate hydroxymethyltransferase: panB (LK459_19060).
3) 2-Dehydropantoate <=> (R)-Pantoate. (R)-Pantoate + NADP+ <=> 2-Dehydropantoate + NADPH + H+ (R02472, EC 1.1.1.169). Catalysed by 2-dehydropantoate 2-reductase: LK459_08920.
4) New starting compound: L-Aspartate <=> beta-Alanine. L-Aspartate <=> beta-Alanine + CO2 (R00489, EC 4.1.1.11, 4.1.1.15). Catalysed by aspartate 1-decarboxylase: LK459_13590; glutamate decarboxylase: LK459_06850.
5) (R)-Pantoate + beta-Alanine <=> Pantothenate. ATP + (R)-Pantoate + beta-Alanine <=> AMP + Diphosphate + Pantothenate (R02473, EC 6.3.2.1). Catalysed by pantoate--beta-alanine ligase: panC (LK459_13585).

Reaction sequence 9:
1) 3-Methyl-2-oxobutanoic acid + Acetyl-CoA <=> alpha-Isopropylmalate. alpha-Isopropylmalate + CoA <=> Acetyl-CoA + 3-Methyl-2-oxobutanoic acid + H2O (R01213, EC 2.3.3.13). Catalysed by 2-isopropylmalate synthase: leuA (LK459_07035).
2) alpha-Isopropylmalate <=> (2R,3S)-3-Isopropylmalate. alpha-Isopropylmalate <=> 2-Isopropylmaleate + H2O (R03968, EC 4.2.1.33). Catalysed by 3-isopropylmalate/(R)-2-methylmalate dehydratase large subunit: leuC (LK459_18330); 3-isopropylmalate/(R)-2-methylmalate dehydratase small subunit: leuD (LK459_18335). Then: (2R,3S)-3-Isopropylmalate <=> 2-Isopropylmaleate + H2O (R04001, EC 4.2.1.33). Catalysed by 3-isopropylmalate/(R)-2-methylmalate dehydratase large subunit: leuC; 3-isopropylmalate/(R)-2-methylmalate dehydratase small subunit: leuD.
3) (2R,3S)-3-Isopropylmalate => 4-Methyl-2-oxopentanoate. (2R,3S)-3-Isopropylmalate + NAD+ <=> (2S)-2-Isopropyl-3-oxosuccinate + NADH + H+ (R04426, EC 1.1.1.85). Catalysed by 3-isopropylmalate dehydrogenase: LK459_18275, LK459_19950. Then: 4-Methyl-2-oxopentanoate + CO2 <=> (2S)-2-Isopropyl-3-oxosuccinate (R01652). Non-enzymatic.

Reaction sequence 10:
1) D-Glucose 1-phosphate <=> dTDP-glucose. dTTP + D-Glucose 1-phosphate <=> Diphosphate + dTDP-glucose (R02328, EC 2.7.7.24). Catalysed by glucose-1-phosphate thymidylyltransferase: rfbA (LK459_06420).
2) dTDP-glucose <=> dTDP-4-oxo-6-deoxy-D-glucose. dTDP-glucose <=> dTDP-4-oxo-6-deoxy-D-glucose + H2O (R06513, EC 4.2.1.46). Catalysed by dTDP-glucose 4,6-dehydratase: rfbB (LK459_06425).
3) dTDP-4-oxo-6-deoxy-D-glucose <=> dTDP-4-dehydro-beta-L-rhamnose (R06514, EC 5.1.3.13). Catalysed by dTDP-4-dehydrorhamnose 3,5-epimerase: LK459_06415.
4) dTDP-4-dehydro-beta-L-rhamnose <=> dTDP-L-rhamnose. dTDP-L-rhamnose + NADP+ <=> dTDP-4-dehydro-beta-L-rhamnose + NADPH + H+ (R02777, EC 1.1.1.133). Catalysed by dTDP-4-dehydrorhamnose reductase: rfbD (LK459_01450).

Reaction sequence 11:
1) Dimethylallyl diphosphate + Isopentenyl diphosphate <=> Geranyl diphosphate. Dimethylallyl diphosphate + Isopentenyl diphosphate <=> Diphosphate + Geranyl diphosphate (R01658, EC 2.5.1.1). Catalysed by geranylgeranyl diphosphate synthase, type I: LK459_19350.
2) Geranyl diphosphate + Isopentenyl diphosphate <=> trans,trans-Farnesyl diphosphate. Geranyl diphosphate + Isopentenyl diphosphate <=> Diphosphate + trans,trans-Farnesyl diphosphate (R02003, EC 2.5.1.10). Catalysed by geranylgeranyl diphosphate synthase, type I: LK459_19350.
3) trans,trans-Farnesyl diphosphate + Isopentenyl diphosphate <=> Geranylgeranyl diphosphate. trans,trans-Farnesyl diphosphate + Isopentenyl diphosphate <=> Diphosphate + Geranylgeranyl diphosphate (R02061, EC 2.5.1.29). Catalysed by geranylgeranyl diphosphate synthase, type I: LK459_19350.

Reaction sequence 12 (genes listed for only part of it):
1) L-Glutamate <=> L-Glutamyl-tRNA(Glu). tRNA(Glu) + L-Glutamate + ATP <=> L-Glutamyl-tRNA(Glu) + Diphosphate + AMP (R05578, EC 6.1.1.17). Catalysed by glutamyl-tRNA synthetase: gluQRS (LK459_07210), gltX (LK459_18305).
2) L-Glutamyl-tRNA(Glu) <=> (S)-4-Amino-5-oxopentanoate. Reaction R04109 (LK459_14220), as in step 1 of reaction sequence 4.
3) (S)-4-Amino-5-oxopentanoate <=> 5-Aminolevulinate. Reaction R02272 (hemL), as in step 2 of reaction sequence 4.
4) 5-Aminolevulinate <=> Porphobilinogen. Reaction R00036 (hemB), as in step 3 of reaction sequence 4.
5) Porphobilinogen <=> Hydroxymethylbilane. Reaction R00084 (hemC), as in step 4 of reaction sequence 4.
6) Hydroxymethylbilane <=> Uroporphyrinogen III. Reaction R03165 (LK459_05315, LK459_14230), as in step 5 of reaction sequence 4.
7) Uroporphyrinogen III <=> Coproporphyrinogen III. Uroporphyrinogen III <=> Coproporphyrinogen III + 4 CO2 (R03197, EC 4.1.1.37). Catalysed by uroporphyrinogen decarboxylase: hemE (LK459_22580).
8) Coproporphyrinogen III <=> Protoporphyrinogen IX. Reaction R03220 or R06895. No gene is listed for this step.
9) Protoporphyrinogen IX <=> Protoporphyrin. Protoporphyrinogen IX + 3 Oxygen <=> Protoporphyrin + 3 Hydrogen peroxide (R03222, EC 1.3.3.4). Catalysed by protoporphyrinogen/coproporphyrinogen III oxidase: hemG (LK459_22575).
10) Protoporphyrin <=> Heme. Protoporphyrin + Fe2+ <=> Heme + 2 H+ (R00310, EC 4.98.1.1). Catalysed by protoporphyrin/coproporphyrin ferrochelatase: LK459_21780.

Reaction sequence 13 (genes listed for only part of it):
1) GTP <=> 2,5-Diamino-6-(5-phospho-D-ribosylamino)pyrimidin-4(3H)-one. GTP + 4 H2O <=> Formate + 2,5-Diamino-6-(5-phospho-D-ribosylamino)pyrimidin-4(3H)-one + 2 Orthophosphate (R00425, EC 3.5.4.25). Catalysed by 3,4-dihydroxy 2-butanone 4-phosphate synthase / GTP cyclohydrolase II: LK459_12640, LK459_22070.
2) 2,5-Diamino-6-(5-phospho-D-ribosylamino)pyrimidin-4(3H)-one <=> 5-Amino-6-(5'-phosphoribosylamino)uracil. 2,5-Diamino-6-(5-phospho-D-ribosylamino)pyrimidin-4(3H)-one + H2O <=> 5-Amino-6-(5'-phosphoribosylamino)uracil + Ammonia (R03459, EC 3.5.4.26). Catalysed by diaminohydroxyphosphoribosylaminopyrimidine deaminase / 5-amino-6-(5-phosphoribosylamino)uracil reductase: ribD (LK459_22085).
3) 5-Amino-6-(5'-phosphoribosylamino)uracil <=> 5-Amino-6-(5'-phospho-D-ribitylamino)uracil. 5-Amino-6-(5'-phospho-D-ribitylamino)uracil + NADP+ <=> 5-Amino-6-(5'-phosphoribosylamino)uracil + NADPH + H+ (R03458, EC 1.1.1.193). Catalysed by diaminohydroxyphosphoribosylaminopyrimidine deaminase / 5-amino-6-(5-phosphoribosylamino)uracil reductase: ribD.
4) 5-Amino-6-(5'-phospho-D-ribitylamino)uracil <=> 5-Amino-6-(1-D-ribitylamino)uracil. Reaction R07280. No gene is listed for this step.
5) New starting compound: D-Ribulose 5-phosphate <=> L-3,4-Dihydroxybutan-2-one 4-phosphate. D-Ribulose 5-phosphate <=> L-3,4-Dihydroxybutan-2-one 4-phosphate + Formate (R07281, EC 4.1.99.12). Catalysed by 3,4-dihydroxy 2-butanone 4-phosphate synthase / GTP cyclohydrolase II: LK459_12640, LK459_22070.
6) 5-Amino-6-(1-D-ribitylamino)uracil + L-3,4-Dihydroxybutan-2-one 4-phosphate <=> 6,7-Dimethyl-8-(D-ribityl)lumazine. 5-Amino-6-(1-D-ribitylamino)uracil + L-3,4-Dihydroxybutan-2-one 4-phosphate <=> 6,7-Dimethyl-8-(D-ribityl)lumazine + 2 H2O + Orthophosphate (R04457, EC 2.5.1.78). Catalysed by 6,7-dimethyl-8-ribityllumazine synthase: ribH (LK459_22065).
7) 6,7-Dimethyl-8-(D-ribityl)lumazine <=> Riboflavin. 2 6,7-Dimethyl-8-(D-ribityl)lumazine <=> Riboflavin + 5-Amino-6-(1-D-ribitylamino)uracil (R00066, EC 2.5.1.9). Catalysed by riboflavin synthase: LK459_22075.
8) Riboflavin <=> FMN. ATP + Riboflavin <=> ADP + FMN (R00549, EC 2.7.1.26). Catalysed by riboflavin kinase / FMN adenylyltransferase: LK459_23040.
9) FMN <=> FAD. ATP + FMN <=> Diphosphate + FAD (R00161, EC 2.7.7.2). Catalysed by riboflavin kinase / FMN adenylyltransferase: LK459_23040.

Reaction sequence 14 (genes listed for only part of it):
1) Chorismate <=> Isochorismate (R01717, EC 5.4.4.2). Catalysed by isochorismate synthase: LK459_13440, LK459_21670.
2) Isochorismate <=> 2-Succinyl-5-enolpyruvyl-6-hydroxy-3-cyclohexene-1-carboxylate. Isochorismate + 2-Oxoglutarate <=> 2-Succinyl-5-enolpyruvyl-6-hydroxy-3-cyclohexene-1-carboxylate + CO2 (R08165, EC 2.2.1.9). Catalysed by 2-succinyl-5-enolpyruvyl-6-hydroxy-3-cyclohexene-1-carboxylate synthase: menD (LK459_14770).
3) 2-Succinyl-5-enolpyruvyl-6-hydroxy-3-cyclohexene-1-carboxylate <=> (1R,6R)-6-Hydroxy-2-succinylcyclohexa-2,4-diene-1-carboxylate. Reaction R08166. No gene is listed for this step.
4) (1R,6R)-6-Hydroxy-2-succinylcyclohexa-2,4-diene-1-carboxylate <=> 2-Succinylbenzoate. 2-Succinylbenzoate + H2O <=> (1R,6R)-6-Hydroxy-2-succinylcyclohexa-2,4-diene-1-carboxylate (R04031, EC 4.2.1.113). Catalysed by o-succinylbenzoate synthase: LK459_15725.
5) 2-Succinylbenzoate <=> 2-Succinylbenzoyl-CoA. ATP + 2-Succinylbenzoate + CoA <=> AMP + Diphosphate + 2-Succinylbenzoyl-CoA (R04030, EC 6.2.1.26). Catalysed by o-succinylbenzoate---CoA ligase: menE (LK459_14690).
6) 2-Succinylbenzoyl-CoA <=> 1,4-Dihydroxy-2-naphthoyl-CoA. 2-Succinylbenzoyl-CoA <=> 1,4-Dihydroxy-2-naphthoyl-CoA + H2O (R07263, EC 4.1.3.36). Catalysed by naphthoate synthase: LK459_04360, LK459_14730.
7) 1,4-Dihydroxy-2-naphthoyl-CoA <=> 1,4-Dihydroxy-2-naphthoate. 1,4-Dihydroxy-2-naphthoyl-CoA + H2O <=> 1,4-Dihydroxy-2-naphthoate + CoA (R07262, EC 3.1.2.28). Catalysed by 1,4-dihydroxy-2-naphthoyl-CoA hydrolase: LK459_20540.
8) 1,4-Dihydroxy-2-naphthoate + all-trans-Polyprenyl diphosphate <=> Demethylmenaquinol. all-trans-Polyprenyl diphosphate + 1,4-Dihydroxy-2-naphthoate <=> Demethylmenaquinol + Diphosphate + CO2 (R10757, EC 2.5.1.74). Catalysed by 1,4-dihydroxy-2-naphthoate polyprenyltransferase: LK459_14475.
9) Demethylmenaquinol <=> Menaquinol. Demethylmenaquinol + S-Adenosyl-L-methionine <=> Menaquinol + S-Adenosyl-L-homocysteine (R09736, EC 2.1.1.163). Catalysed by demethylmenaquinone methyltransferase / 2-methoxy-6-polyprenyl-1,4-benzoquinol methylase: LK459_14785.

Reaction sequence 15 (genes listed for only part of it):
1) L-Aspartate <=> 4-Phospho-L-aspartate. Reaction R00480 (LK459_06990), as in step 1 of reaction sequence 7.
2) 4-Phospho-L-aspartate <=> L-Aspartate 4-semialdehyde. Reaction R02291 (LK459_06985), as in step 2 of reaction sequence 7.
3) L-Aspartate 4-semialdehyde <=> (2S,4S)-4-Hydroxy-2,3,4,5-tetrahydrodipicolinate. L-Aspartate 4-semialdehyde + Pyruvate <=> (2S,4S)-4-Hydroxy-2,3,4,5-tetrahydrodipicolinate + H2O (R10147, EC 4.3.3.7). Catalysed by 4-hydroxy-tetrahydrodipicolinate synthase: dapA (LK459_22940).
4) (2S,4S)-4-Hydroxy-2,3,4,5-tetrahydrodipicolinate <=> 2,3,4,5-Tetrahydrodipicolinate. 2,3,4,5-Tetrahydrodipicolinate + NAD+ + H2O <=> (2S,4S)-4-Hydroxy-2,3,4,5-tetrahydrodipicolinate + NADH + H+ (R04198, EC 1.17.1.8). Catalysed by 4-hydroxy-tetrahydrodipicolinate reductase: LK459_06950, dapB (LK459_23000). Alternatively: 2,3,4,5-Tetrahydrodipicolinate + NADP+ + H2O <=> (2S,4S)-4-Hydroxy-2,3,4,5-tetrahydrodipicolinate + NADPH + H+ (R04199, EC 1.17.1.8). Catalysed by 4-hydroxy-tetrahydrodipicolinate reductase: LK459_06950, dapB.
5) 2,3,4,5-Tetrahydrodipicolinate <=> LL-2,6-Diaminoheptanedioate. Reaction R07613. No gene is listed for this step.
6) LL-2,6-Diaminoheptanedioate <=> meso-2,6-Diaminoheptanedioate (R02735, EC 5.1.1.7). Catalysed by diaminopimelate epimerase: dapF (LK459_22815).
7) meso-2,6-Diaminoheptanedioate <=> L-Lysine. meso-2,6-Diaminoheptanedioate <=> L-Lysine + CO2 (R00451, EC 4.1.1.20). Catalysed by diaminopimelate decarboxylase: lysA (LK459_01190).

Reaction sequence 16:
1) Chorismate <=> Anthranilate. Chorismate + Ammonia <=> Anthranilate + Pyruvate + H2O (R00985, EC 4.1.3.27). Catalysed by anthranilate synthase component I: LK459_19740. Alternatively: Chorismate + L-Glutamine <=> Anthranilate + Pyruvate + L-Glutamate (R00986, EC 4.1.3.27). Catalysed by anthranilate synthase component I: LK459_19740.
2) Anthranilate <=> N-(5-Phospho-D-ribosyl)anthranilate. N-(5-Phospho-D-ribosyl)anthranilate + Diphosphate <=> Anthranilate + 5-Phospho-alpha-D-ribose 1-diphosphate (R01073, EC 2.4.2.18). Catalysed by anthranilate phosphoribosyltransferase: trpD (LK459_19250).
3) N-(5-Phospho-D-ribosyl)anthranilate <=> 1-(2-Carboxyphenylamino)-1-deoxy-D-ribulose 5-phosphate (R03509, EC 5.3.1.24). Catalysed by phosphoribosyl isomerase A: priA.
4) 1-(2-Carboxyphenylamino)-1-deoxy-D-ribulose 5-phosphate <=> Indoleglycerol phosphate. 1-(2-Carboxyphenylamino)-1-deoxy-D-ribulose 5-phosphate <=> Indoleglycerol phosphate + CO2 + H2O (R03508, EC 4.1.1.48). Catalysed by indole-3-glycerol phosphate synthase: trpC (LK459_19750).
5) Indoleglycerol phosphate <=> L-Tryptophan. L-Serine + Indoleglycerol phosphate <=> L-Tryptophan + D-Glyceraldehyde 3-phosphate + H2O (R02722, EC 4.2.1.20). Catalysed by tryptophan synthase alpha chain: trpA (LK459_19760); tryptophan synthase beta chain: trpB (LK459_19755); tryptophan synthase beta chain: LK459_09635.

Reaction sequence 17 (genes listed for only part of it):
1) D-Glucose 1-phosphate <=> ADP-glucose. ATP + D-Glucose 1-phosphate <=> Diphosphate + ADP-glucose (R00948, EC 2.7.7.27). Catalysed by glucose-1-phosphate adenylyltransferase: glgC (LK459_17865).
2) ADP-glucose <=> Amylose. Reaction R02421. No gene is listed for this step.
3) Amylose <=> Starch (R02110, EC 2.4.1.18). Catalysed by 1,4-alpha-glucan branching enzyme: glgB (LK459_00905); 1,4-alpha-glucan branching enzyme: LK459_18070.
4) Starch <=> Maltodextrin. Starch + n H2O <=> (n+1) Maltodextrin (R11261, EC 3.2.1.68). Catalysed by isoamylase: glgX (LK459_18930), glgX (LK459_19605).
5) Maltodextrin <=> 1-alpha-D-[(1->4)-alpha-D-Glucosyl](n-1)-alpha-D-glucopyranoside (R01824, EC 5.4.99.15). Catalysed by (1->4)-alpha-D-glucan 1-alpha-D-glucosylmutase: treY (LK459_19600).
6) 1-alpha-D-[(1->4)-alpha-D-Glucosyl](n-1)-alpha-D-glucopyranoside <=> alpha,alpha-Trehalose. 1-alpha-D-[(1->4)-alpha-D-Glucosyl](n-1)-alpha-D-glucopyranoside + H2O <=> alpha,alpha-Trehalose + Maltodextrin (R11256, EC 3.2.1.141). Catalysed by maltooligosyltrehalose trehalohydrolase: treZ (LK459_19550).

Reaction sequence 18 (genes listed for only part of it):
1) Ammonia <=> L-Glutamine. ATP + L-Glutamate + Ammonia <=> ADP + Orthophosphate + L-Glutamine (R00253, EC 6.3.1.2). Catalysed by glutamine synthetase: LK459_04005, glnT (LK459_09075), glnA (LK459_19070), glnA (LK459_19115).
2) L-Glutamine <=> Carbamoyl phosphate. 2 ATP + L-Glutamine + HCO3- + H2O <=> 2 ADP + Orthophosphate + L-Glutamate + Carbamoyl phosphate (R00575, EC 6.3.5.5). Catalysed by carbamoyl-phosphate synthase large subunit: carB (LK459_22165); carbamoyl-phosphate synthase small subunit: carA (LK459_22170).
3) Carbamoyl phosphate <=> L-Citrulline. Carbamoyl phosphate + L-Ornithine <=> Orthophosphate + L-Citrulline (R01398, EC 2.1.3.3). Catalysed by ornithine carbamoyltransferase: argF (LK459_20120).
4) L-Citrulline <=> N-(L-Arginino)succinate. ATP + L-Citrulline + L-Aspartate <=> AMP + Diphosphate + N-(L-Arginino)succinate (R01954, EC 6.3.4.5). Catalysed by argininosuccinate synthase: LK459_20130.
5) N-(L-Arginino)succinate <=> L-Arginine. N-(L-Arginino)succinate <=> Fumarate + L-Arginine (R01086, EC 4.3.2.1). Catalysed by argininosuccinate lyase: argH (LK459_20135).
6) L-Arginine <=> CO2 + Ammonia. Reaction R13308. No gene is listed for this step.

Reaction sequence 19:
1) Chorismate <=> Prephenate (R01715, EC 5.4.99.5). Catalysed by chorismate mutase: LK459_03820.
2) Prephenate <=> Phenylpyruvate. Prephenate <=> Phenylpyruvate + H2O + CO2 (R01373, EC 4.2.1.51). Catalysed by prephenate dehydratase: pheA (LK459_08110).
3) Phenylpyruvate <=> L-Phenylalanine. L-Phenylalanine + 2-Oxoglutarate <=> Phenylpyruvate + L-Glutamate (R00694, EC 2.6.1.9). Catalysed by histidinol-phosphate aminotransferase: hisC, LK459_12900, cobC, LK459_19695.

Reaction sequence 20:
1) Lycopene <=> gamma-Carotene (R05341, EC 5.5.1.19). Catalysed by lycopene beta-cyclase: LK459_21860.

This pathway is Biosynthesis of secondary metabolites - Gordonia otitidis.
KEGG pathway goi01110
Class: Pathway map
